One subsystem of 678932.3 (emmamglass/ProbioticsAndWomensHealth), a genome-scale metabolic model of Auritidibacter ignavus: 3 reactions and 3 genes.
The model file names no subsystems; reactions are grouped by the subsystem or pathway that their identifiers have in BiGG, VMH, KEGG or MetaCyc, so a group may be only a fragment of its pathway.
The model names genes by KEGG entries, such as aul:DCC27_000540. These are probably homologs, not this organism's own genes.

reaction | equation | compartment | EC | gene rule | PMID
ALAR | L-Alanine ⇌ D-Alanine | cytosol | 5.1.1.1 | aul:DCC27_000540 | -
D-Alanine:poly(ribitol phosphate) ligase (AMP-forming) | D-Alanine + (Ribitol phosphate)n + ATP ⇌ O-D-Alanyl-poly(ribitol phosphate) + PPi + AMP + H+ | cytosol | 6.1.1.13 | vcy:IX92_17085 | -
ALAALAr | ATP + 2 D-Alanine → ADP + Phosphate + H+ + Ala-Ala | cytosol | 6.3.2.4 | aul:DCC27_002000 | -

Subsystem: D-Alanine metabolism